One subsystem of L_lactis_3A (DriesClose/Validation-PaRMMoSaHN), a genome-scale metabolic model of an organism or community that the file does not name: 15 reactions and 8 genes.

1. cellobiose glucohydrolase, EC 3.2.1.21
   H2O + CELB → 2 beta-D-Glucose  (cytosol)
   Genes: EABAIN_01065 or EABAIN_02290 or EABAIN_04415 or EABAIN_07255 or EABAIN_07515 or EABAIN_07675 or EABAIN_09015 or EABAIN_12540

2. cellobiose glucohydrolase, EC 3.2.1.21
   H2O + CELB → 2 D-Glucose  (cytosol)
   Genes: EABAIN_01065 or EABAIN_02290 or EABAIN_04415 or EABAIN_07255 or EABAIN_07515 or EABAIN_07675 or EABAIN_09015 or EABAIN_12540

3. beta-glucosidase (methyl-alpha-D-glucoside), EC 3.2.1.21
   H2O + alpha-Methyl-D-glucoside ⇌ D-Glucose + Methanol  (cytosol)
   Genes: EABAIN_01065 or EABAIN_02290 or EABAIN_04415 or EABAIN_07255 or EABAIN_07515 or EABAIN_07675 or EABAIN_09015 or EABAIN_12540

4. beta-glucosidase, EC 3.2.1.21
   H2O + beta-Methylglucoside ⇌ D-Glucose + Methanol  (cytosol)
   Genes: EABAIN_01065 or EABAIN_02290 or EABAIN_04415 or EABAIN_07255 or EABAIN_07515 or EABAIN_07675 or EABAIN_09015 or EABAIN_12540

5. beta-D-Glucosyl-2-coumarinate glucohydrolase, EC 3.2.1.21
   H2O + beta-D-Glucosyl-2-coumarinate → D-Glucose + 2-Coumarinate  (cytosol)
   Genes: EABAIN_01065 or EABAIN_02290 or EABAIN_04415 or EABAIN_07255 or EABAIN_07515 or EABAIN_07675 or EABAIN_09015 or EABAIN_12540

6. D-Glucoside glucohydrolase, EC 3.2.1.21
   H2O + D-Glucoside → D-Glucose + ROH  (cytosol)
   Genes: EABAIN_01065 or EABAIN_02290 or EABAIN_04415 or EABAIN_07255 or EABAIN_07515 or EABAIN_07675 or EABAIN_09015 or EABAIN_12540

7. Cyanoglycoside glucohydrolase, EC 3.2.1.21
   H2O + Cyanoglycoside → D-Glucose + Cyanohydrin  (cytosol)
   Genes: EABAIN_01065 or EABAIN_02290 or EABAIN_04415 or EABAIN_07255 or EABAIN_07515 or EABAIN_07675 or EABAIN_09015 or EABAIN_12540
   KEGG R04949; MetaNetX MNXR109242

8. cellobiose glucohydrolase, EC 3.2.1.21
   H2O + beta-Cellobiose → 2 beta-D-Glucose  (cytosol)
   Genes: EABAIN_01065 or EABAIN_02290 or EABAIN_04415 or EABAIN_07255 or EABAIN_07515 or EABAIN_07675 or EABAIN_09015 or EABAIN_12540

9. cellobiose glucohydrolase, EC 3.2.1.21
   H2O + alpha-Cellobiose → 2 ALPHA-D-GLUCOSE  (cytosol)
   Genes: EABAIN_01065 or EABAIN_02290 or EABAIN_04415 or EABAIN_07255 or EABAIN_07515 or EABAIN_07675 or EABAIN_09015 or EABAIN_12540

10. Cyanoglycoside glucohydrolase, EC 3.2.1.21
   H2O + Cyanoglycoside → beta-D-Glucose + Cyanohydrin  (cytosol)
   Genes: EABAIN_01065 or EABAIN_02290 or EABAIN_04415 or EABAIN_07255 or EABAIN_07515 or EABAIN_07675 or EABAIN_09015 or EABAIN_12540

11. Cyanoglycoside glucohydrolase, EC 3.2.1.21
   H2O + Cyanoglycoside → Cyanohydrin + ALPHA-D-GLUCOSE  (cytosol)
   Genes: EABAIN_01065 or EABAIN_02290 or EABAIN_04415 or EABAIN_07255 or EABAIN_07515 or EABAIN_07675 or EABAIN_09015 or EABAIN_12540

12. beta-D-Glucosyl-2-coumarinate glucohydrolase, EC 3.2.1.21
   H2O + beta-D-Glucosyl-2-coumarinate → beta-D-Glucose + 2-Coumarinate  (cytosol)
   Genes: EABAIN_01065 or EABAIN_02290 or EABAIN_04415 or EABAIN_07255 or EABAIN_07515 or EABAIN_07675 or EABAIN_09015 or EABAIN_12540

13. beta-D-Glucosyl-2-coumarinate glucohydrolase, EC 3.2.1.21
   H2O + beta-D-Glucosyl-2-coumarinate → 2-Coumarinate + ALPHA-D-GLUCOSE  (cytosol)
   Genes: EABAIN_01065 or EABAIN_02290 or EABAIN_04415 or EABAIN_07255 or EABAIN_07515 or EABAIN_07675 or EABAIN_09015 or EABAIN_12540

14. 1,4-beta-D-Glucan glucohydrolase, EC 3.2.1.21
   H2O + Cellulose → beta-D-Glucose  (cytosol)
   Genes: EABAIN_01065 or EABAIN_02290 or EABAIN_04415 or EABAIN_07255 or EABAIN_07515 or EABAIN_07675 or EABAIN_09015 or EABAIN_12540

15. Extracellular cellulose degradation, EC 3.2.1.21
   499 H2O + Cellulose-e0 → 500 D-Glucose  (extracellular space)
   Genes: EABAIN_01065 or EABAIN_02290 or EABAIN_04415 or EABAIN_07255 or EABAIN_07515 or EABAIN_07675 or EABAIN_09015 or EABAIN_12540

Genes: EABAIN_01065, EABAIN_02290, EABAIN_04415, EABAIN_07255, EABAIN_07515, EABAIN_07675, EABAIN_09015, EABAIN_12540

Subsystem: neolinustatin bioactivation